1717.498 (emmamglass/PATHGENN): Methane metabolism
Organism: Corynebacterium diphtheriae
6 reactions and 7 genes.
The model file names no subsystems; reactions are grouped by the subsystem or pathway that their identifiers have in BiGG, VMH, KEGG or MetaCyc, so a group may be only a fragment of its pathway.
The model names genes by KEGG entries, such as cdp:CD241_0838. These are probably homologs, not this organism's own genes.

1. 5,10-methylenetetrahydromethanopterin:glycine hydroxymethyltransferase, EC 2.1.2.-, 2.1.2.1
   H4MPT + L-Serine <-> 5,10-Methylenetetrahydromethanopterin + H2O + Glycine  (cytosol)
   Genes: cdp:CD241_0838

2. Coenzyme B:coenzyme M:methanophenazine oxidoreductase, EC 1.8.98.1
   CoM-S-S-CoB + Dihydromethanophenazine <-> HTP + Methanophenazine + CoM  (cytosol)
   Genes: lacs:H4075_16130 or mhz:Metho_1043

3. Fructose-Bisphosphate Aldolase, Putative, EC 4.1.2.13
   Glycerone-phosphate + Glyceraldehyde3-phosphate <-> D-fructose-1,6-bisphosphate  (cytosol)
   Genes: cdp:CD241_1985

4. Phosphofructokinase, EC 2.7.1.11
   ATP + D-fructose-6-phosphate <-> ADP + H+ + D-fructose-1,6-bisphosphate  (cytosol)
   Genes: cdi:DIP1088

5. Fructose-1,6-Bisphosphatase, Putative / D-Fructose-1,6-Bisphosphate 1-Phosphohydrolase, Putative / Fbpase, Putative, EC 3.1.3.11
   H2O + D-fructose-1,6-bisphosphate <-> Phosphate + D-fructose-6-phosphate  (cytosol)
   Genes: cdi:DIP0939

6. Hydrogen:Coenzyme F420 Oxidoreductase, EC 1.12.98.1
   Coenzyme F420 + H+ + H2 <-> Reduced coenzyme F420  (cytosol)
   Genes: metf:CFE53_03465